Fructose and mannose metabolism in Streptococcus agalactiae FSL S3 014
Subsystem of AGORA2 Streptococcus agalactiae FSL S3 014, a genome-scale metabolic model of Streptococcus agalactiae FSL S3 014, version 2.01. It holds 17 reactions and 28 genes.

reaction | equation | compartment | EC | gene rule | PMID
ETLPT: ATP:erythritol 4-phosphotransferase | ATP + Erythritol <=> ADP + D-Erythritol 4-phosphate | cytosol | - | glpK [WP_000093527.1] or SAG0039_RS114420 | -
FBP26: Fructose-2, 6-Bisphosphate 2-Phosphatase | beta-D-fructofuranose 2,6-bisphosphate(4-) + Water => D-Fructose 6-phosphate + hydrogenphosphate | cytosol | 3.1.3.46 | SAG0039_RS113235 | -
ADP1P: ADP:D-fructose-6-phosphate 1-phosphotransferase | ADP + D-Fructose 6-phosphate <=> AMP + D-Fructose 1,6-bisphosphate + proton | cytosol | - | WP_000065857.1 or SAG0039_RS120305 | -
ITPF6PT: ITP:D-fructose-6-phosphate 1-phosphotransferase | D-Fructose 6-phosphate + ITP(3-) <=> D-Fructose 1,6-bisphosphate + proton + IDP(3-) | cytosol | - | SAG0039_RS116000 | -
F6PE4PL: D-Fructose-6-phosphate D-erythrose-4-phosphate-lyase | D-Fructose 6-phosphate + hydrogenphosphate => Acetyl phosphate + D-Erythrose 4-phosphate + Water | cytosol | 4.1.2.22 | SAG0039_RS115865 | -
MAN6PI: Mannose-6-Phosphate Isomerase | D-Mannose 6-phosphate <=> D-Fructose 6-phosphate | cytosol | 5.3.1.8 | SAG0039_RS115280 or WP_001294263.1 or SAG0039_RS115110 | -
r0191: UTP:D-Fructose-6-Phosphate 1-Phosphotransferase | D-Fructose 6-phosphate + UTP => D-Fructose 1,6-bisphosphate + proton + UDP | cytosol | - | SAG0039_RS116000 | -
FK: Fucokinase | ATP + L-fucose => ADP + L-Fucose 1-phosphate + proton | cytosol | 2.7.1.52 | SAG0039_RS113165 or WP_000640758.1 | -
MANA4: Alpha-galactosidase (EC 3.2.1.22) | Water + mannotriose (beta-1,4) <=> D-Galactose + Melibiose | cytosol | 3.2.1.22 | WP_001122132.1 or SAG0039_RS119405 | -
RMPA: Rhamnulose-1-phosphate aldolase | L-Rhamnulose 1-phosphate <=> Dihydroxyacetone phosphate + (S)-lactaldehyde | cytosol | 4.1.2.19 | (WP_000221976.1 or SAG0039_RS119445) or SAG0039_RS115865 | -
FBA2: D-Fructose 1-Phosphate D-Glyceraldehyde-3-Phosphate-Lyase | D-Fructose 1-phosphate <=> Dihydroxyacetone phosphate + D-Glyceraldehyde | cytosol | 4.1.2.13 | SAG0039_RS120345 | -
TRIOK: Triokinase | ATP + D-Glyceraldehyde => ADP + Glyceraldehyde 3-phosphate + proton | cytosol | 2.7.1.28 | SAG0039_RS0111115 or SAG0039_RS121070 or WP_000869908.1 or SAG0039_RS117705 | -
SCALDOR: salicylaldehyde:NAD+ oxidoreductase | Water + Nicotinamide adenine dinucleotide + Salicylaldehyde <=> 2 proton + Nicotinamide adenine dinucleotide - reduced + Salicylic acid, o-Hydroxybenzoic acid | cytosol | - | SAG0039_RS121170 or WP_000542450.1 | -
XYLI2: xylose isomerase | D-glucose <=> D-Fructose | cytosol | 5.3.1.5 | SAG0039_RS119720 or QOR44_RS02235 [WP_000148892.1] | -
HEX7: Hexokinase (D-Fructose:ATP) | ATP + D-Fructose => ADP + D-Fructose 6-phosphate + proton | cytosol | 2.7.1.1, 2.7.1.4 | WP_000164273.1 or SAG0039_RS115285 | -
KHK: Ketohexokinase | ATP + D-Fructose => ADP + D-Fructose 1-phosphate + proton | cytosol | 2.7.1.3 | SAG0039_RS113835 | -
r0612: UTP:D-Tagatose 6-phosphate 1-phosphotransferase | D-Tagatose 6-phosphate + UTP <=> proton + D-Tagatose 1,6-biphosphate + UDP | cytosol | - | SAG0039_RS116000 | -